Renz2020 - GEM of Human alveolar macrophage with SARS-CoV-2 (MSBIDynamics/HMPV-Host-VBOF): Purine metabolism
Organism: an organism or community that the file does not name
13 reactions.
The model file names no subsystems; reactions are grouped by the subsystem or pathway that their identifiers have in BiGG, VMH, KEGG or MetaCyc, so a group may be only a fragment of its pathway.

1. Adenylate kinase  mitochondrial, EC 2.7.4.3
   AMP + ATP ⇌ 2 ADP  (mitochondrion)

2. Adenosine kinase, mitochondria, EC 2.7.1.20, 2.7.1.74
   Adenosine + ATP → ADP + AMP + H+  (mitochondrion)

3. Deoxyadenosine kinase, EC 2.7.1.145, 2.7.1.76, 2.7.1.74
   ATP + dad-2 → ADP + DAMP + H+  (cytoplasm)

4. Nucleoside-diphosphate kinase (ATP:GDP), nuclear, EC 2.7.4.6
   ATP + GDP ⇌ ADP + GTP  (nucleus)

5. Nucleoside-diphosphate kinase (ATP:UDP), nuclear, EC 2.7.4.6
   ATP + UDP ⇌ ADP + UTP  (nucleus)

6. Nucleoside-diphosphate kinase (ATP:CDP),nuclear, EC 2.7.4.6
   ATP + CDP ⇌ ADP + CTP  (nucleus)

7. Nucleoside-diphosphate kinase (ATP:dTDP), nuclear, EC 2.7.4.6
   ATP + DTDP ⇌ ADP + DTTP  (nucleus)

8. Nucleoside-diphosphate kinase (ATP:dGDP), nuclear, EC 2.7.4.6
   ATP + DGDP ⇌ ADP + DGTP  (nucleus)

9. Nucleoside-diphosphate kinase (ATP:dUDP), nuclear, EC 2.7.4.6
   ATP + DUDP ⇌ ADP + DUTP  (nucleus)

10. Nucleoside-diphosphate kinase (ATP:dCDP), nuclear, EC 2.7.4.6
   ATP + DCDP ⇌ ADP + DCTP  (nucleus)

11. Nucleoside-diphosphate kinase (ATP:dADP), nuclear, EC 2.7.4.6
   ATP + DADP ⇌ ADP + DATP  (nucleus)

12. Nucleoside diphosphate kinase  ATPIDP, EC 2.7.4.6
   ATP + IDP ⇌ ADP + ITP  (cytoplasm)

13. Nucleoside-diphosphate kinase (ATP:IDP), nuclear, EC 2.7.4.6
   ATP + IDP ⇌ ADP + ITP  (nucleus)